lacAnaerobicNo3 (SBRG/MetPath): Alanine and Aspartate Metabolism
Organism: Escherichia coli str. K-12 substr. MG1655
9 reactions and 12 genes.

reaction | equation | compartment | EC | gene rule | PMID
ALAR: Alanine racemase | L-Alanine <-> D-Alanine | cytosol | 5.1.1.1 | dadX or alr | -
DAAD: D-Amino acid dehydrogenase | D-Alanine + FAD + H2O -> FADH2 + Ammonium + Pyruvate | cytosol | 1.4.99.1 | dadA | -
ALATA_L: L-alanine transaminase | 2-Oxoglutarate + L-Alanine <-> L-Glutamate + Pyruvate | cytosol | 2.6.1.2 | alaA or alaC | -
ASPTA: Aspartate transaminase | 2-Oxoglutarate + L-Aspartate <-> L-Glutamate + Oxaloacetate | cytosol | 2.6.1.1 | aspC | -
ASNNpp: L-asparaginase | L-Asparagine + H2O -> L-Aspartate + Ammonium | periplasm | 3.5.1.1, 3.5.1.38, 3.5.5.4 | ansB | -
ASNN: L-asparaginase | L-Asparagine + H2O -> L-Aspartate + Ammonium | cytosol | 3.5.1.1, 3.5.1.38, 3.5.5.4 | ansA or iaaA | -
ASNS1: Asparagine synthase (glutamine-hydrolysing) | L-Aspartate + ATP + L-Glutamine + H2O -> AMP + L-Asparagine + L-Glutamate + H+ + Diphosphate | cytosol | 6.3.5.4 | asnB | -
ASNS2: Asparagine synthetase | L-Aspartate + ATP + Ammonium -> AMP + L-Asparagine + H+ + Diphosphate | cytosol | 6.3.1.1, 6.3.5.4 | asnA | -
ASPT: L-aspartase | L-Aspartate -> Fumarate + Ammonium | cytosol | 4.3.1.1 | aspA | -